Organism: Rattus norvegicus
Category: Metabolic

Summary:
A triglyceride (TG, triacylglycerol, TAG, or triacylglyceride) is an ester derived from glycerol and three fatty acids. Triglycerides are the main constituents of body fat in humans and other animals, as well as vegetable fat. They are also present in the blood to enable the bidirectional transference of adipose fat and blood glucose from the liver, and are a major component of human skin oils (Wikipedia). De novo biosynthesis of triglycerides is also known as the phosphatidic acid pathway, and it is mainly associated with the liver and adipose tissue. All membrane-localized enzymes are coloured dark green in the image. First, dihydroxyacetone phosphate (or glycerone phosphate) from glycolysis is used by the cytosolic enzyme glycerol-3-phosphate dehydrogenase [NAD(+)] to synthesize sn-glycerol 3-phosphate. Second, the mitochondrial outer membrane enzyme glycerol-3-phosphate acyltransferase esterifies an acyl-group to the sn-1 position of sn-glycerol 3-phosphate to form 1-acyl-sn-glycerol 3-phosphate (lysophosphatidic acid or LPA). The next three steps are localized to the endoplasmic reticulum membrane. The enzyme 1-acyl-sn-glycerol-3-phosphate acyltransferase converts LPA into phosphatidic acid (1,2-diacyl-sn-glycerol 3-phosphate) by esterifying an acyl-group to the sn-2 position of the glycerol backbone. Next, magnesium-dependent phosphatidate phosphatase catalyzes the conversion of phosphatidic acid into diacylglycerol. Last, the enzyme diacylglycerol O-acyltransferase synthesizes triacylglycerol from diacylglycerol and a fatty acyl-CoA.

Reactions and transport:
1. NADH + Dihydroxyacetone phosphate + Hydrogen Ion => NAD + Glycerol 3-phosphate; catalysed by Glycerol-3-phosphate dehydrogenase [NAD(+)], cytoplasmic (Gpd1l)
2. Palmityl-CoA + Glycerol 3-phosphate => Coenzyme A + LPA(16:0/0:0); catalysed by Glycerol-3-phosphate acyltransferase 2, mitochondrial (Gpat2)
3. Transport: LPA(16:0/0:0) [Mitochondrial Outer Membrane] => LPA(16:0/0:0) [Endoplasmic Reticulum Membrane]
4. LPA(16:0/0:0) + gamma-Linolenoyl-CoA => Coenzyme A + PA(16:0/18:3(6Z,9Z,12Z)); catalysed by 1-acylglycerol-3-phosphate O-acyltransferase 1
5. PA(16:0/18:3(6Z,9Z,12Z)) + Water => DG(16:0/18:3(6Z,9Z,12Z)/0:0) + Phosphate; catalysed by Lipin 2
6. DG(16:0/18:3(6Z,9Z,12Z)/0:0) + Docosanoyl-CoA => Coenzyme A + TG(16:0/18:3(6Z,9Z,12Z)/22:0); catalysed by Diacylglycerol O-acyltransferase (Dgat1)

Linked pathways:
Glycolysis via Dihydroxyacetone phosphate

Proteins:
Glycerol-3-phosphate dehydrogenase [NAD(+)] (Gpd1l, D3ZAP9); Glycerol-3-phosphate acyltransferase 2, mitochondrial (Gpat2, D3ZI76); 1-acylglycerol-3-phosphate O-acyltransferase 1; Lipin 2; Diacylglycerol O-acyltransferase 1 (Dgat1, Q9ERM3)

Metabolites:
Coenzyme A; DG(16:0/18:3(6Z,9Z,12Z)/0:0); Dihydroxyacetone phosphate; Docosanoyl-CoA; Glycerol 3-phosphate; Hydrogen Ion; LPA(16:0/0:0); NAD; NADH; PA(16:0/18:3(6Z,9Z,12Z)); Palmityl-CoA; Phosphate; TG(16:0/18:3(6Z,9Z,12Z)/22:0); Water; gamma-Linolenoyl-CoA

Pathway: De Novo Triacylglycerol Biosynthesis TG(16:0/18:3(6Z,9Z,12Z)/22:0) (SMP0089286, PW090306)